AGORA2 Enterococcus faecium UAA720: Citric acid cycle
Organism: Enterococcus faecium UAA720
7 reactions and 6 genes.

reaction | equation | compartment | EC | gene rule | PMID
MDH: Malate Dehydrogenase | L-malate + Nicotinamide adenine dinucleotide <-> proton + Nicotinamide adenine dinucleotide - reduced + Oxaloacetate | cytosol | 1.1.1.299, 1.1.1.37 | 1157458.3.13_38.peg or 1157458.3.2062_38.peg | -
PPCKr: phosphoenolpyruvate carboxykinase | ATP + Oxaloacetate <-> ADP + Carbon dioxide + Phosphoenolpyruvate | cytosol | 4.1.1.49 | SK9_RS13375 | -
ME1: malic enzyme (NAD) | L-malate + Nicotinamide adenine dinucleotide -> Carbon dioxide + Nicotinamide adenine dinucleotide - reduced + Pyruvate | cytosol | 1.1.1.38 | SK9_RS12770 | -
FRD2: fumarate reductase | Fumarate + Menaquinol 8 -> Menaquinone 8 + Succinate | cytosol | 1.3.99.1 | 1157458.3.801_22.peg | -
SUCD1: succinate dehydrogenase | Flavin adenine dinucleotide oxidized + Succinate <-> Flavin adenine dinucleotide reduced + Fumarate | cytosol | 1.3.5.2 | SK9_RS14180 | -
FRD3: fumarate reductase | 2-Demethylmenaquinol 8 + Fumarate -> 2-Demethylmenaquinone 8 + Succinate | cytosol | 1.3.99.1 | 1157458.3.801_22.peg | -
FRD7: fumarate reductase | Fumarate + Ubiquinol-8 -> Ubiquinone-8 + Succinate | cytosol | 1.3.99.1 | - | -

Genes: 1157458.3.801_22.peg, 1157458.3.13_38.peg, 1157458.3.2062_38.peg, SK9_RS12770, SK9_RS13375, SK9_RS14180